AA4 (Toepfer-Lab/C7-maize-syncom): Lysine metabolism
Organism: an organism or community that the file does not name
6 reactions and 4 genes.
The model file names no subsystems; reactions are grouped by the subsystem or pathway that their identifiers have in BiGG, VMH, KEGG or MetaCyc, so a group may be only a fragment of its pathway.

1. Cadaverine aminotranferase
   1,5-Diaminopentane + 2-Oxoglutarate -> L-Glutamate + H2O + H+ + Piperideine  (cytosol)

2. 5-aminopentanoate:2-oxoglutarate aminotransferase, EC 2.6.1.48
   5-Aminopentanoate + 2-Oxoglutarate <-> L-Glutamate + 5-Oxopentanoate  (cytosol)

3. Glutarate-semialdehyde:NAD+ oxidoreductase, EC 1.2.1.20
   H2O + NAD+ + 5-Oxopentanoate <-> Glutarate + 2 H+ + NADH  (cytosol)
   Genes: WP_049021928.1 or WP_079231438.1

4. Glutaryl-CoA synthetase, EC 6.2.1.6
   ATP + CoA + Glutarate -> ADP + Glutaryl-CoA mitochondria + Phosphate  (cytosol)
   Genes: WP_079231266.1

5. Piperideine dehydrogenase, EC 1.5.1
   2 H2O + NAD+ + Piperideine -> 5-Aminopentanoate + H+ + NADH  (cytosol)
   Genes: WP_079231652.1

6. Lysine racemase, EC 5.1.1.5, 5.1.1.9
   L-Lysine <-> D-Lysine  (cytosol)

Genes: WP_079231266.1, WP_049021928.1, WP_079231438.1, WP_079231652.1